One subsystem of Burkholderia_pseudomallei_K96243_SEED_model (yw595/SEED), a genome-scale metabolic model of Burkholderia pseudomallei K96243: 3 reactions and 6 genes.

- ATP + Acetate + H+ ⇌ ADP + Acetylphosphate in the cytosol. ATP:acetate phosphotransferase (EC 2.7.2.15), encoded by peg.2005.
- NAD + Ethanol ⇌ NADH + H+ + Acetaldehyde in the cytosol. Ethanol:NAD+ oxidoreductase (EC 1.1.1.1), encoded by (peg.1967) or (peg.1993) or (peg.4926) or (peg.581).
- Phosphate + Oxaloacetate + 2 H+ ⇌ H2O + CO2 + Phosphoenolpyruvate in the cytosol. Orthophosphate:oxaloacetate carboxyl-lyase (phosphorylating) (EC 4.1.1.31), encoded by peg.3123.

Genes: peg.2005, peg.1967, peg.1993, peg.4926, peg.581, peg.3123

Subsystem: Fermentations: Mixed acid